# Arginine and proline metabolism - Buchnera aphidicola Tuc7 (Acyrthosiphon pisum)
KEGG pathway bau00330
Organism: Buchnera aphidicola Tuc7 (Acyrthosiphon pisum) (Prokaryotes > Bacteria > Enterobacteria > Buchnera)
Genes are placed on KEGG's reference pathway by orthology. The organism may not use every step.
Class: Metabolism > Amino acid metabolism

## Polyamine biosynthesis, arginine => agmatine => putrescine => spermidine (module M00133, partly present)
1) L-Arginine => Agmatine. Reaction R00566. No gene is listed for this step.
2) Agmatine => Putrescine. Reaction R01157. No gene is listed for this step.
3) New starting compound: S-Adenosyl-L-methionine => S-Adenosylmethioninamine. S-Adenosyl-L-methionine + H+ <=> S-Adenosylmethioninamine + CO2 (R00178, EC 4.1.1.50). Catalysed by S-adenosylmethionine decarboxylase: speD (BUAPTUC7_207).
4) S-Adenosylmethioninamine + Putrescine => Spermidine. S-Adenosylmethioninamine + Putrescine <=> 5'-Methylthioadenosine + Spermidine (R01920, EC 2.5.1.16). Catalysed by spermidine synthase: speE (BUAPTUC7_208).
